Pyrimidine synthesis in Lactobacillus paracasei LC2W
Subsystem of AGORA2 Lactobacillus paracasei LC2W, a genome-scale metabolic model of Lactobacillus paracasei LC2W, version 2.01. It holds 24 reactions and 16 genes.
Reactions are grouped by the subsystem they have in other AGORA2 strains.

reaction | equation | compartment | EC | gene rule | PMID
Carbamoyl-Phosphate Synthase (Glutamine-Hydrolysing) | 2 ATP + L-glutamine + Water + Bicarbonate → 2 ADP + Carbamoyl phosphate + L-glutamate + 2 proton + hydrogenphosphate | cytoplasm | 6.3.5.5 | 999378.3.1594_1.peg or 999378.3.1595_4.peg | -
aspartate carbamoyltransferase | L-aspartate + Carbamoyl phosphate → N-Carbamoyl-L-aspartate + proton + hydrogenphosphate | cytoplasm | 2.1.3.2 | 999378.3.1597_5.peg | -
Dihydroorotase | (S)-dihydroorotate + Water ⇌ N-Carbamoyl-L-aspartate + proton | cytoplasm | 3.5.2.3 | 999378.3.1596_6.peg | -
CTP Synthase (Glutamine) | ATP + L-glutamine + Water + UTP → ADP + CTP + L-glutamate + 2 proton + hydrogenphosphate | cytoplasm | 6.3.4.2 | 999378.3.2653_19.peg | -
dihydoorotic acid dehydrogenase (quinone8) | (S)-dihydroorotate + Ubiquinone-8 → Orotate + Ubiquinol-8 | cytoplasm | 1.3.5.2 | 999378.3.1875_7.peg | -
Orotidine-5-phosphate pyrophosphate phosphoribosyltransferase | Orotate + 5-Phospho-alpha-D-ribose 1-diphosphate → Orotidine 5-phosphate + Diphosphate | cytoplasm | 2.4.2.10 | 999378.3.1591_13.peg | -
Orotidine-5-Phosphate Decarboxylase | proton + Orotidine 5-phosphate → Carbon dioxide + UMP | cytoplasm | 4.1.1.23 | 999378.3.1592_14.peg | -
dihydroorotic acid (menaquinone-8) | (S)-dihydroorotate + Menaquinone 8 → Menaquinol 8 + Orotate | cytoplasm | 1.3.5.2 | 999378.3.1875_7.peg | -
Fumarate dependent DHORD | (S)-dihydroorotate + Fumarate → Orotate + Succinate | cytoplasm | 1.3.98.1 | 999378.3.1593_9.peg | -
Uridine Kinase (ATP:Uridine) | ATP + Uridine → ADP + proton + UMP | cytoplasm | 2.7.1.213, 2.7.1.48 | LC2W_RS08935 or WP_003575382.1 | -
cytidine kinase (dCTP:Cytidine) | Cytidine + dCTP → CMP + dCDP + proton | cytoplasm | 2.7.1.48 | LC2W_RS08935 | -
cytidine kinase (dUTP:Cytidine) | Cytidine + dUTP → CMP + dUDP + proton | cytoplasm | 2.7.1.48 | LC2W_RS08935 | -
cytidine kinase (dATP:Cytidine) | Cytidine + dATP → CMP + dADP + proton | cytoplasm | 2.7.1.48 | LC2W_RS08935 | -
cytidine kinase (dGTP:Cytidine) | Cytidine + dGTP → CMP + dGDP + proton | cytoplasm | 2.7.1.48 | LC2W_RS08935 | -
cytidine kinase (dTTP:Cytidine) | Cytidine + dTTP → CMP + dTDP + proton | cytoplasm | 2.7.1.48 | LC2W_RS08935 | -
uridine kinase (GTP:Uridine) | GTP + Uridine → GDP + proton + UMP | cytoplasm | 2.7.1.48 | LC2W_RS08935 or WP_003575382.1 | -
uridine kinase (ITP:Uridine) | ITP(3-) + Uridine → proton + IDP(3-) + UMP | cytoplasm | 2.7.1.48 | LC2W_RS08935 or WP_003575382.1 | -
uridine kinase (UTP:Uridine) | Uridine + UTP → proton + UDP + UMP | cytoplasm | 2.7.1.48 | LC2W_RS08935 | -
uridine kinase (dCTP:Uridine) | dCTP + Uridine → dCDP + proton + UMP | cytoplasm | 2.7.1.48 | LC2W_RS08935 | -
uridine kinase (dUTP:Uridine) | dUTP + Uridine → dUDP + proton + UMP | cytoplasm | 2.7.1.48 | LC2W_RS08935 | -
uridine kinase (dATP:Uridine) | dATP + Uridine → dADP + proton + UMP | cytoplasm | 2.7.1.48 | LC2W_RS08935 | -
uridine kinase (dGTP:Uridine) | dGTP + Uridine → dGDP + proton + UMP | cytoplasm | 2.7.1.48 | LC2W_RS08935 | -
uridine kinase (dTTP:Uridine) | dTTP + Uridine → dTDP + proton + UMP | cytoplasm | 2.7.1.48 | LC2W_RS08935 | -
yUMP synthetase | alpha-D-Ribose 5-phosphate + uracil ⇌ Water + Pseudouridine 5-phosphate | cytoplasm | 4.2.1.70 | (LC2W_RS08435 and LC2W_RS12600) or (unknown gene and LC2W_RS04690 and WP_003575011.1 and unknown genes and LC2W_RS07930) | -